Biosynthesis of secondary metabolites - Rhodococcus sp. WB1 (part 2 of 3)
KEGG pathway rhow01110
Organism: Rhodococcus sp. WB1 (Prokaryotes > Bacteria > Actinomycetota > Rhodococcus)
Derived from the reference map by orthology, which does not show that the pathway is active here.

## Ergothioneine biosynthesis, bacteria, histidine => ergothioneine (module M01062, partly present)
(2) New starting compound: L-Histidine => Hercynine. L-Histidine + 3 S-Adenosyl-L-methionine + H+ <=> Hercynine + 3 S-Adenosyl-L-homocysteine (R01169, EC 2.1.1.44). Catalysed by L-histidine Nalpha-methyltransferase: A4U64_17265.
(3) gamma-L-Glutamyl-L-cysteine + Hercynine => gamma-L-Glutamyl-S-(hercyn-2-yl)-L-cysteine S-oxide. Hercynine + gamma-L-Glutamyl-L-cysteine + Oxygen <=> gamma-L-Glutamyl-S-(hercyn-2-yl)-L-cysteine S-oxide + H2O (R11013, EC 1.14.99.50). Catalysed by gamma-glutamyl hercynylcysteine S-oxide synthase: A4U64_17275.
(4) gamma-L-Glutamyl-S-(hercyn-2-yl)-L-cysteine S-oxide => S-(Hercyn-2-yl)-L-cysteine S-oxide. gamma-L-Glutamyl-S-(hercyn-2-yl)-L-cysteine S-oxide + H2O <=> S-(Hercyn-2-yl)-L-cysteine S-oxide + L-Glutamate (R11021, EC 3.5.1.118). Catalysed by gamma-glutamyl hercynylcysteine S-oxide hydrolase: A4U64_17270.
(5) S-(Hercyn-2-yl)-L-cysteine S-oxide => Ergothioneine. Reaction R11023. No gene is listed for this step.

## Zeaxanthin biosynthesis, lycopene => beta-carotene => zeaxanthin (module M01045, partly present)
(1) Lycopene <=> gamma-Carotene (R05341, EC 5.5.1.19). Catalysed by lycopene beta-cyclase: A4U64_11455, A4U64_13680.
(2) gamma-Carotene <=> beta-Carotene (R03824, EC 5.5.1.19). Catalysed by lycopene beta-cyclase: A4U64_11455, A4U64_13680.
(3) beta-Carotene <=> beta-Cryptoxanthin. Reaction R07558. No gene is listed for this step.
(4) beta-Cryptoxanthin <=> Zeaxanthin. Reaction R07559. No gene is listed for this step.

## Further reactions
* Obtusifoliol <=> 4alpha-Methyl-5alpha-ergosta-8,14,24(28)-trien-3beta-ol. Obtusifoliol + 3 [Reduced NADPH---hemoprotein reductase] + 3 Oxygen <=> 4alpha-Methyl-5alpha-ergosta-8,14,24(28)-trien-3beta-ol + Formate + 3 [Oxidized NADPH---hemoprotein reductase] + 4 H2O (R05731, EC 1.14.14.154). Catalysed by sterol 14alpha-demethylase: A4U64_18825.
* Lanosterol <=> 4,4-Dimethyl-5alpha-cholesta-8,14,24-trien-3beta-ol. Lanosterol + 3 [Reduced NADPH---hemoprotein reductase] + 3 Oxygen <=> 4,4-Dimethyl-5alpha-cholesta-8,14,24-trien-3beta-ol + Formate + 3 [Oxidized NADPH---hemoprotein reductase] + 4 H2O (R05640, EC 1.14.14.154). Catalysed by sterol 14alpha-demethylase: A4U64_18825.
* OPC8-CoA <=> trans-2-Enoyl-OPC8-CoA. OPC8-CoA + FAD <=> trans-2-Enoyl-OPC8-CoA + FADH2 (R07888, EC 1.3.3.6). Catalysed by acyl-CoA oxidase: A4U64_05475.
* 3-Oxo-OPC8-CoA <=> OPC6-CoA. OPC6-CoA + Acetyl-CoA <=> CoA + 3-Oxo-OPC8-CoA (R07891, EC 2.3.1.16). Catalysed by acetyl-CoA acyltransferase: A4U64_02530, A4U64_12415, A4U64_14655, A4U64_20650, A4U64_20730, A4U64_22500, A4U64_22600, A4U64_23750, A4U64_25960, A4U64_26325.
* OPC6-CoA <=> trans-2-Enoyl-OPC6-CoA. OPC6-CoA + FAD <=> trans-2-Enoyl-OPC6-CoA + FADH2 (R07892, EC 1.3.3.6). Catalysed by acyl-CoA oxidase: A4U64_05475.
* 3-Oxo-OPC6-CoA <=> OPC4-CoA. OPC4-CoA + Acetyl-CoA <=> CoA + 3-Oxo-OPC6-CoA (R07895, EC 2.3.1.16). Catalysed by acetyl-CoA acyltransferase: A4U64_02530, A4U64_12415, A4U64_14655, A4U64_20650, A4U64_20730, A4U64_22500, A4U64_22600, A4U64_23750, A4U64_25960, A4U64_26325.
* OPC4-CoA <=> trans-2-Enoyl-OPC4-CoA. OPC4-CoA + FAD <=> trans-2-Enoyl-OPC4-CoA + FADH2 (R07896, EC 1.3.3.6). Catalysed by acyl-CoA oxidase: A4U64_05475.
* 3-Oxo-OPC4-CoA <=> (+)-7-Isojasmonic acid CoA. (+)-7-Isojasmonic acid CoA + Acetyl-CoA <=> CoA + 3-Oxo-OPC4-CoA (R07899, EC 2.3.1.16). Catalysed by acetyl-CoA acyltransferase: A4U64_02530, A4U64_12415, A4U64_14655, A4U64_20650, A4U64_20730, A4U64_22500, A4U64_22600, A4U64_23750, A4U64_25960, A4U64_26325.
* Acetyl-CoA <=> Acetoacetyl-CoA. 2 Acetyl-CoA <=> CoA + Acetoacetyl-CoA (R00238, EC 2.3.1.16, 2.3.1.9). Catalysed by acetyl-CoA C-acetyltransferase: A4U64_00315, A4U64_00490, A4U64_02140, A4U64_14350, A4U64_14865, A4U64_17345, A4U64_19025, A4U64_20365, A4U64_20595, A4U64_22260, A4U64_25055, A4U64_25985, A4U64_26145, A4U64_26185; acetyl-CoA acyltransferase: A4U64_02530, A4U64_12415, A4U64_14655, A4U64_20650, A4U64_20730, A4U64_22500, A4U64_22600, A4U64_23750, A4U64_25960, A4U64_26325.
* 2-Phosphoglycolate <=> Glycolate. 2-Phosphoglycolate + H2O <=> Glycolate + Orthophosphate (R01334, EC 3.1.3.18). Catalysed by phosphoglycolate phosphatase: A4U64_08965.
* Glycolate + Oxygen <=> Glyoxylate + Hydrogen peroxide (R00475, EC 1.1.3.15). Catalysed by glycolate dehydrogenase FAD-linked subunit: A4U64_07255, A4U64_14040.
* Hydrogen peroxide <=> Oxygen. 2 Hydrogen peroxide <=> Oxygen + 2 H2O (R00009, EC 1.11.1.6). Catalysed by catalase: A4U64_04335, A4U64_21690, A4U64_24860.
* Glyoxylate + L-Glutamate <=> 2-Oxoglutarate + Glycine. Glycine + 2-Oxoglutarate <=> Glyoxylate + L-Glutamate (R00372, EC 2.6.1.-). Catalysed by 2-aminoadipate transaminase: A4U64_07215.
* Glycine <=> L-Serine. 5,10-Methylenetetrahydrofolate + Glycine + H2O <=> Tetrahydrofolate + L-Serine (R00945, EC 2.1.2.1). Catalysed by glycine hydroxymethyltransferase: A4U64_16825.
* Glycine <=> Ammonia. Glycine + Tetrahydrofolate + NAD+ <=> 5,10-Methylenetetrahydrofolate + Ammonia + CO2 + NADH + H+ (R01221, EC 1.4.1.27). Catalysed by glycine cleavage system P protein (glycine dehydrogenase): A4U64_10690; dihydrolipoyl dehydrogenase: A4U64_02365, A4U64_04855; glycine cleavage system T protein (aminomethyltransferase): A4U64_09125; glycine cleavage system H protein: A4U64_10665.
* 2-Methoxy-6-all-trans-polyprenyl-1,4-benzoquinol <=> 5-Methoxy-2-methyl-3-(all-trans-polyprenyl)benzene-1,4-diol. S-Adenosyl-L-methionine + 2-Methoxy-6-all-trans-polyprenyl-1,4-benzoquinol <=> S-Adenosyl-L-homocysteine + 5-Methoxy-2-methyl-3-(all-trans-polyprenyl)benzene-1,4-diol (R09737, EC 2.1.1.201). Catalysed by demethylmenaquinone methyltransferase / 2-methoxy-6-polyprenyl-1,4-benzoquinol methylase: A4U64_05670.
* D-Fructose 6-phosphate <=> D-Mannose 6-phosphate. D-Mannose 6-phosphate <=> D-Fructose 6-phosphate (R00772, EC 5.3.1.8). Catalysed by mannose-6-phosphate isomerase: A4U64_03675, A4U64_07515.
* D-Mannose 6-phosphate <=> D-Mannose 1-phosphate (R01818, EC 5.4.2.8). Catalysed by phosphomannomutase: A4U64_07155, A4U64_07505.
* D-Mannose 1-phosphate <=> GDP-mannose. GTP + D-Mannose 1-phosphate <=> Diphosphate + GDP-mannose (R00885, EC 2.7.7.13). Catalysed by mannose-1-phosphate guanylyltransferase: A4U64_03670, A4U64_07465.
* Anthraniloyl-CoA <=> 2-Methylquinolin-4-ol. Anthraniloyl-CoA + 2 Malonyl-CoA <=> 2-Methylquinolin-4-ol + 3 CO2 + 3 CoA (R12049, EC 2.3.1.-). Catalysed by acyl carrier protein: A4U64_08870, A4U64_10025, A4U64_23360.
* Indoleglycerol phosphate <=> Indole. Indoleglycerol phosphate <=> Indole + D-Glyceraldehyde 3-phosphate (R02340, EC 4.2.1.20). Catalysed by tryptophan synthase alpha chain: A4U64_09930; tryptophan synthase beta chain: A4U64_09925; tryptophan synthase beta chain: A4U64_15870.
* L-Methionine <=> S-Adenosyl-L-methionine. Orthophosphate + Diphosphate + S-Adenosyl-L-methionine <=> ATP + L-Methionine + H2O (R00177, EC 2.5.1.6). Catalysed by S-adenosylmethionine synthetase: A4U64_11695.
* L-4-Hydroxyphenylglycine + L-Arginine + L-Serine <=> Nocardicin G. 5 ATP + 3 L-4-Hydroxyphenylglycine + L-Arginine + L-Serine + H2O <=> 5 AMP + 5 Diphosphate + Nocardicin G + L-4-Hydroxyphenylglycyl-L-arginine (R10880). Catalysed by MbtH protein: A4U64_20275.
* L-Serine <=> O-Acetyl-L-serine. L-Serine + Acetyl-CoA <=> O-Acetyl-L-serine + CoA (R00586, EC 2.3.1.30). Catalysed by serine O-acetyltransferase: A4U64_02015, A4U64_17085.
* delta-Carotene <=> alpha-Carotene (R06962, EC 5.5.1.19). Catalysed by lycopene beta-cyclase: A4U64_11455, A4U64_13680.
* Fe-coproporphyrin III <=> Heme. Fe-coproporphyrin III + 2 Hydrogen peroxide <=> Heme + 2 CO2 + 4 H2O (R11522, EC 1.3.98.5). Catalysed by hydrogen peroxide-dependent heme synthase: A4U64_12380.
* L-Arogenate <=> L-Phenylalanine. L-Arogenate <=> L-Phenylalanine + H2O + CO2 (R00691, EC 4.2.1.51). Catalysed by prephenate dehydratase: A4U64_23780.
* 3-Dehydroshikimate <=> 3,4-Dihydroxybenzoate. 3-Dehydroshikimate <=> 3,4-Dihydroxybenzoate + H2O (R01627, EC 4.2.1.118). Catalysed by 3-dehydroshikimate dehydratase: A4U64_26065.
* trans,trans-Farnesyl diphosphate <=> di-trans,poly-cis-Undecaprenyl diphosphate. trans,trans-Farnesyl diphosphate + 8 Isopentenyl diphosphate <=> di-trans,poly-cis-Undecaprenyl diphosphate + 8 Diphosphate (R06447, EC 2.5.1.31). Catalysed by undecaprenyl diphosphate synthase: A4U64_08715.
* Lanosterol <=> 4,4-Dimethyl-5alpha-cholesta-8,14,24-trien-3beta-ol. Lanosterol + 6 Reduced ferredoxin + 6 H+ + 3 Oxygen <=> 4,4-Dimethyl-5alpha-cholesta-8,14,24-trien-3beta-ol + Formate + 6 Oxidized ferredoxin + 4 H2O (R12323, EC 1.14.15.36). Catalysed by sterol 14alpha-demethylase: A4U64_18825.
* Acyl-carrier protein + Malonyl-CoA <=> Malonyl-[acyl-carrier protein]. Malonyl-CoA + Acyl-carrier protein <=> CoA + Malonyl-[acyl-carrier protein] (R01626, EC 2.3.1.39). Catalysed by [acyl-carrier-protein] S-malonyltransferase: A4U64_08875.
* Links Long-chain acyl-[acyl-carrier protein] + Malonyl-[acyl-carrier protein] and Acyl-carrier protein + Long-chain 3-oxoacyl-[acyl-carrier protein]. Long-chain acyl-[acyl-carrier protein] + Malonyl-[acyl-carrier protein] <=> Long-chain 3-oxoacyl-[acyl-carrier protein] + CO2 + Acyl-carrier protein (R13258, EC 2.3.1.293). Catalysed by meromycolic acid 3-oxoacyl-[acyl-carrier protein] synthase I: A4U64_08865.
* Links Very-long-chain acyl-[acyl-carrier protein] + Malonyl-[acyl-carrier protein] and Acyl-carrier protein + Very-long-chain 3-oxoacyl-[acyl-carrier protein]. Very-long-chain acyl-[acyl-carrier protein] + Malonyl-[acyl-carrier protein] <=> Very-long-chain 3-oxoacyl-[acyl-carrier protein] + CO2 + Acyl-carrier protein (R13262, EC 2.3.1.293). Catalysed by meromycolic acid 3-oxoacyl-[acyl-carrier protein] synthase I: A4U64_08865.
* Ultra-long-chain mono-unsaturated acyl-[acyl-carrier protein] + Malonyl-[acyl-carrier protein] <=> Ultra-long-chain mono-unsaturated 3-oxo-fatty acyl-[acyl-carrier protein]. Ultra-long-chain mono-unsaturated acyl-[acyl-carrier protein] + Malonyl-[acyl-carrier protein] <=> Ultra-long-chain mono-unsaturated 3-oxo-fatty acyl-[acyl-carrier protein] + CO2 + Acyl-carrier protein (R13266, EC 2.3.1.293). Catalysed by meromycolic acid 3-oxoacyl-[acyl-carrier protein] synthase I: A4U64_08865.
* Ultra-long-chain mono-unsaturated 3-oxo-fatty acyl-[acyl-carrier protein] <=> Ultra-long-chain mono-unsaturated (3R)-3-hydroxyacyl-[acyl-carrier protein]. Ultra-long-chain mono-unsaturated (3R)-3-hydroxyacyl-[acyl-carrier protein] + NADP+ <=> Ultra-long-chain mono-unsaturated 3-oxo-fatty acyl-[acyl-carrier protein] + NADPH + H+ (R13267, EC 1.1.1.-). Catalysed by meromycolic acid 3-oxoacyl-[acyl-carrier protein] reductase: A4U64_11400.
* Ultra-long-chain mono-unsaturated (3R)-3-hydroxyacyl-[acyl-carrier protein] <=> Ultra-long-chain mono-unsaturated trans-2-enoyl-[acyl-carrier protein]. Ultra-long-chain mono-unsaturated (3R)-3-hydroxyacyl-[acyl-carrier protein] <=> Ultra-long-chain mono-unsaturated trans-2-enoyl-[acyl-carrier protein] + H2O (R13268, EC 4.2.1.-). Catalysed by meromycolic acid (3R)-3-hydroxyacyl-[acyl-carrier protein] dehydratase HadA: A4U64_05715; meromycolic acid (3R)-3-hydroxyacyl-[acyl-carrier protein] dehydratase HadB: A4U64_05720.
* Ultra-long-chain mono-unsaturated trans-2-enoyl-[acyl-carrier protein] <=> Ultra-long-chain mono-unsaturated acyl-[acyl-carrier protein]. Ultra-long-chain mono-unsaturated acyl-[acyl-carrier protein] + NAD+ <=> Ultra-long-chain mono-unsaturated trans-2-enoyl-[acyl-carrier protein] + NADH + H+ (R13269, EC 1.3.1.118). Catalysed by meromycolic acid enoyl-[acyl-carrier protein] reductase: A4U64_11395.
* Ultra-long-chain di-unsaturated 3-oxo-fatty acyl-[acyl-carrier protein] <=> Ultra-long-chain di-unsaturated (3R)-3-hydroxyacyl-[acyl-carrier protein]. Ultra-long-chain di-unsaturated (3R)-3-hydroxyacyl-[acyl-carrier protein] + NADP+ <=> Ultra-long-chain di-unsaturated 3-oxo-fatty acyl-[acyl-carrier protein] + NADPH + H+ (R13271, EC 1.1.1.-). Catalysed by meromycolic acid 3-oxoacyl-[acyl-carrier protein] reductase: A4U64_11400.
* Ultra-long-chain di-unsaturated (3R)-3-hydroxyacyl-[acyl-carrier protein] <=> Ultra-long-chain di-unsaturated trans-2-enoyl-[acyl-carrier protein]. Ultra-long-chain di-unsaturated (3R)-3-hydroxyacyl-[acyl-carrier protein] <=> Ultra-long-chain di-unsaturated trans-2-enoyl-[acyl-carrier protein] + H2O (R13272, EC 4.2.1.-). Catalysed by meromycolic acid (3R)-3-hydroxyacyl-[acyl-carrier protein] dehydratase HadB: A4U64_05720.
* Ultra-long-chain di-unsaturated trans-2-enoyl-[acyl-carrier protein] <=> Ultra-long-chain di-unsaturated acyl-[acyl-carrier protein]. Ultra-long-chain di-unsaturated acyl-[acyl-carrier protein] + NAD+ <=> Ultra-long-chain di-unsaturated trans-2-enoyl-[acyl-carrier protein] + NADH + H+ (R13273, EC 1.3.1.118). Catalysed by meromycolic acid enoyl-[acyl-carrier protein] reductase: A4U64_11395.
* Acetyl-CoA <=> Malonyl-CoA. ATP + Acetyl-CoA + HCO3- <=> ADP + Orthophosphate + Malonyl-CoA (R00742, EC 6.4.1.2). Catalysed by acetyl-CoA carboxylase biotin carboxyl carrier protein: A4U64_07635; acetyl-CoA/propionyl-CoA/long-chain acyl-CoA carboxylase, biotin carboxylase, biotin carboxyl carrier protein: A4U64_07335; acetyl-CoA/propionyl-CoA carboxylase carboxyl transferase subunit: A4U64_08860.
* Acetaldehyde <=> Acetate. Acetaldehyde + NAD+ + H2O <=> Acetate + NADH + H+ (R00710, EC 1.2.1.3). Catalysed by aldehyde dehydrogenase (NAD+): A4U64_02020, A4U64_10370, A4U64_14885, A4U64_19005, A4U64_19120, A4U64_26390, A4U64_26575.
* Acetate <=> Acetyl-CoA. ATP + Acetate + CoA <=> AMP + Diphosphate + Acetyl-CoA (R00235, EC 6.2.1.1). Catalysed by acetyl-CoA synthetase: A4U64_13150, A4U64_21540.
* Propanoyl-CoA + Acetyl-CoA <=> 2-Methylacetoacetyl-CoA. Propanoyl-CoA + Acetyl-CoA <=> CoA + 2-Methylacetoacetyl-CoA (R00927, EC 2.3.1.16). Catalysed by acetyl-CoA acyltransferase: A4U64_02530, A4U64_12415, A4U64_14655, A4U64_20650, A4U64_20730, A4U64_22500, A4U64_22600, A4U64_23750, A4U64_25960, A4U64_26325.
* cis-beta-D-Glucosyl-2-hydroxycinnamate <=> cis-2-Hydroxycinnamate. cis-beta-D-Glucosyl-2-hydroxycinnamate + H2O <=> cis-2-Hydroxycinnamate + D-Glucose (R04998, EC 3.2.1.21). Catalysed by beta-glucosidase: A4U64_09805.
* Acetaldehyde <=> Acetate. Acetaldehyde + NADP+ + H2O <=> Acetate + NADPH + H+ (R00711, EC 1.2.1.-). Catalysed by aldehyde dehydrogenase: A4U64_06290.
* Malonyl-CoA <=> Dodecanoyl-[acyl-carrier protein]. Malonyl-CoA + Acetyl-CoA <=> Dodecanoyl-[acyl-carrier protein] (R11671). Catalysed by 3-oxoacyl-[acyl-carrier protein] reductase: A4U64_00500, A4U64_00570, A4U64_01455, A4U64_02135, A4U64_03175, A4U64_19055, A4U64_22490, A4U64_22525, A4U64_22595, A4U64_25980, A4U64_27125, A4U64_27140; [acyl-carrier-protein] S-malonyltransferase: A4U64_08875.
* Pyruvate <=> Phosphoenolpyruvate. ATP + Pyruvate + H2O <=> AMP + Phosphoenolpyruvate + Orthophosphate (R00199, EC 2.7.9.2). Catalysed by pyruvate, water dikinase: A4U64_11660.
* Pyruvate <=> Phosphoenolpyruvate. ATP + Pyruvate <=> ADP + Phosphoenolpyruvate (R00200, EC 2.7.1.40). Catalysed by pyruvate kinase: A4U64_09975, A4U64_10400, A4U64_21045.
* Pyruvate <=> Acetyl-CoA. Pyruvate + CoA + NAD+ <=> Acetyl-CoA + CO2 + NADH + H+ (R00209, EC 1.2.1.104). Catalysed by pyruvate dehydrogenase E1 component subunit alpha: A4U64_10010; pyruvate dehydrogenase E1 component subunit beta: A4U64_10015; pyruvate dehydrogenase E1 component: A4U64_08885; dihydrolipoyl dehydrogenase: A4U64_02365, A4U64_04855; pyruvate dehydrogenase E2 component (dihydrolipoyllysine-residue acetyltransferase): A4U64_02360, A4U64_09115, A4U64_27115.
* Pyruvate <=> Acetyl-CoA. 2 Reduced ferredoxin + Acetyl-CoA + CO2 + 2 H+ <=> 2 Oxidized ferredoxin + Pyruvate + CoA (R01196, EC 1.2.7.1, 1.2.7.11). Catalysed by 2-oxoglutarate/2-oxoacid ferredoxin oxidoreductase subunit alpha: A4U64_26465; 2-oxoglutarate/2-oxoacid ferredoxin oxidoreductase subunit beta: A4U64_26470; pyruvate-ferredoxin/flavodoxin oxidoreductase: A4U64_01010.
* Oxaloacetate <=> Phosphoenolpyruvate. GTP + Oxaloacetate <=> GDP + Phosphoenolpyruvate + CO2 (R00431, EC 4.1.1.32). Catalysed by phosphoenolpyruvate carboxykinase (GTP): A4U64_01990.
* Oxaloacetate <=> Phosphoenolpyruvate. ITP + Oxaloacetate <=> IDP + Phosphoenolpyruvate + CO2 (R00726, EC 4.1.1.32). Catalysed by phosphoenolpyruvate carboxykinase (GTP): A4U64_01990.
* Sinapyl alcohol <=> Syringyl lignin (R03919, EC 1.11.1.21). Catalysed by catalase-peroxidase: A4U64_24635.
* Dopamine <=> 3,4-Dihydroxyphenylacetaldehyde. Dopamine + H2O + Oxygen <=> 3,4-Dihydroxyphenylacetaldehyde + Ammonia + Hydrogen peroxide (R04300, EC 1.4.3.21). Catalysed by primary-amine oxidase: A4U64_22355.
* L-Tyrosine <=> 3-(4-Hydroxyphenyl)pyruvate. L-Tyrosine + 2-Oxoglutarate <=> 3-(4-Hydroxyphenyl)pyruvate + L-Glutamate (R00734, EC 2.6.1.9). Catalysed by histidinol-phosphate aminotransferase: A4U64_09540, A4U64_09835, A4U64_23005.
* Coniferyl alcohol <=> Guaiacyl lignin (R02596, EC 1.11.1.21). Catalysed by catalase-peroxidase: A4U64_24635.
* 4-Coumaryl alcohol <=> p-Hydroxyphenyl lignin (R04007, EC 1.11.1.21). Catalysed by catalase-peroxidase: A4U64_24635.
* all-trans-Neurosporene <=> beta-Zeacarotene (R04801, EC 5.5.1.19). Catalysed by lycopene beta-cyclase: A4U64_11455, A4U64_13680.
* Isopentenyl diphosphate + Geranyl diphosphate <=> 2-cis,6-trans-Farnesyl diphosphate. Geranyl diphosphate + Isopentenyl diphosphate <=> 2-cis,6-trans-Farnesyl diphosphate + Diphosphate (R08528, EC 2.5.1.68). Catalysed by short-chain Z-isoprenyl diphosphate synthase: A4U64_16840.
* Dimethylallyl diphosphate <=> tRNA containing 6-isopentenyladenosine. Dimethylallyl diphosphate + tRNA adenine <=> Diphosphate + tRNA containing 6-isopentenyladenosine (R01122, EC 2.5.1.75). Catalysed by tRNA dimethylallyltransferase: A4U64_12740.
* Dimethylallyl diphosphate <=> 1-Hydroxy-2-methyl-2-butenyl 4-diphosphate. Dimethylallyl diphosphate + 2 Oxidized ferredoxin + H2O <=> 1-Hydroxy-2-methyl-2-butenyl 4-diphosphate + 2 Reduced ferredoxin + 2 H+ (R08210, EC 1.17.7.4). Catalysed by 4-hydroxy-3-methylbut-2-en-1-yl diphosphate reductase: A4U64_16730.
* Menaquinone <=> Menaquinol. Menaquinone + H+ + NADH <=> Menaquinol + NAD+ (R02964, EC 1.6.5.2). Catalysed by NAD(P)H dehydrogenase (quinone): A4U64_04875.
* Isochorismate <=> (2S,3S)-2,3-Dihydro-2,3-dihydroxybenzoate. Isochorismate + H2O <=> (2S,3S)-2,3-Dihydro-2,3-dihydroxybenzoate + Pyruvate (R03037, EC 3.3.2.1). Catalysed by bifunctional isochorismate lyase / aryl carrier protein: A4U64_19835.
* (2S,3S)-2,3-Dihydro-2,3-dihydroxybenzoate <=> 2,3-Dihydroxybenzoate. (2S,3S)-2,3-Dihydro-2,3-dihydroxybenzoate + NAD+ <=> 2,3-Dihydroxybenzoate + NADH + H+ (R01505, EC 1.3.1.28). Catalysed by 2,3-dihydro-2,3-dihydroxybenzoate dehydrogenase: A4U64_19825.
* 2,3-Dihydroxybenzoate <=> Enterochelin. 6 ATP + 3 2,3-Dihydroxybenzoate + 3 L-Serine <=> Enterochelin + 6 AMP + 6 Diphosphate (R07644, EC 6.3.2.14). Catalysed by bifunctional isochorismate lyase / aryl carrier protein: A4U64_19835; enterobactin synthetase component D / holo-[acyl-carrier protein] synthase: A4U64_13035; 2,3-dihydroxybenzoate---[aryl-carrier protein] ligase: A4U64_19830.
* Phylloquinol <=> Phylloquinone. Phylloquinone + NADH + H+ <=> Phylloquinol + NAD+ (R03816, EC 1.6.5.2). Catalysed by NAD(P)H dehydrogenase (quinone): A4U64_04875.
* Diacetyl <=> (S)-Acetoin. Diacetyl + NADH + H+ <=> (S)-Acetoin + NAD+ (R09078, EC 1.1.1.304). Catalysed by meso-butanediol dehydrogenase / (S,S)-butanediol dehydrogenase / diacetyl reductase: A4U64_23465.
* L-Valine <=> 3-Methyl-2-oxobutanoic acid. L-Valine + Pyruvate <=> 3-Methyl-2-oxobutanoic acid + L-Alanine (R01215, EC 2.6.1.66). Catalysed by alanine-synthesizing transaminase: A4U64_03785.
* L-Valine <=> 3-Methyl-2-oxobutanoic acid. L-Valine + H2O + NAD+ <=> 3-Methyl-2-oxobutanoic acid + Ammonia + NADH + H+ (R01434, EC 1.4.1.23). Catalysed by valine dehydrogenase (NAD+): A4U64_09055.
* 2-Oxoglutarate <=> Succinyl-CoA. 2 Reduced ferredoxin + Succinyl-CoA + CO2 + 2 H+ <=> 2 Oxidized ferredoxin + 2-Oxoglutarate + CoA (R01197, EC 1.2.7.11, 1.2.7.3). Catalysed by 2-oxoglutarate/2-oxoacid ferredoxin oxidoreductase subunit alpha: A4U64_26465; 2-oxoglutarate/2-oxoacid ferredoxin oxidoreductase subunit beta: A4U64_26470.
* 2-Oxoglutarate <=> Succinyl-CoA. 2-Oxoglutarate + CoA + NAD+ <=> Succinyl-CoA + CO2 + NADH + H+ (R08549, EC 1.2.1.105). Catalysed by dihydrolipoyl dehydrogenase: A4U64_02365, A4U64_04855; multifunctional 2-oxoglutarate metabolism enzyme: kgd (A4U64_15985).
* L-Glutamate <=> 2-Oxoglutarate. 2 L-Glutamate + NADP+ <=> L-Glutamine + 2-Oxoglutarate + NADPH + H+ (R00114, EC 1.4.1.13). Catalysed by glutamate synthase (NADPH) large chain: A4U64_09945, A4U64_24255; glutamate synthase (NADPH) small chain: gltD (A4U64_09950), gltD (A4U64_24250).
* L-Glutamate <=> L-Glutamyl 5-phosphate. ATP + L-Glutamate <=> ADP + L-Glutamyl 5-phosphate (R00239, EC 2.7.2.11). Catalysed by glutamate 5-kinase: A4U64_13585.
* L-Glutamate <=> N-Acetyl-L-glutamate. Acetyl-CoA + L-Glutamate <=> CoA + N-Acetyl-L-glutamate (R00259, EC 2.3.1.1). Catalysed by amino-acid N-acetyltransferase: A4U64_12890; glutamate N-acetyltransferase / amino-acid N-acetyltransferase: A4U64_10450; N-acetylglutamate synthase: A4U64_04650.
* N-Acetyl-L-glutamate <=> N-Acetyl-L-glutamate 5-phosphate. ATP + N-Acetyl-L-glutamate <=> ADP + N-Acetyl-L-glutamate 5-phosphate (R02649, EC 2.7.2.8). Catalysed by acetylglutamate kinase: A4U64_10455.
* L-Glutamate + L-Aspartate 4-semialdehyde <=> 2-Oxoglutarate + L-2,4-Diaminobutanoate (R06977, EC 2.6.1.76). Catalysed by diaminobutyrate-2-oxoglutarate transaminase: A4U64_13565.
* Uroporphyrinogen I <=> Coproporphyrinogen I. Uroporphyrinogen I <=> Coproporphyrinogen I + 4 CO2 (R04972, EC 4.1.1.37). Catalysed by uroporphyrinogen decarboxylase: A4U64_12390.
* Coproporphyrinogen III <=> Coproporphyrin III. Coproporphyrinogen III + 3 Oxygen <=> Coproporphyrin III + 3 Hydrogen peroxide (R04178, EC 1.3.3.15). Catalysed by protoporphyrinogen/coproporphyrinogen III oxidase: A4U64_12385.
* Protoporphyrin <=> Magnesium protoporphyrin. ATP + Protoporphyrin + Magnesium cation + H2O <=> ADP + Orthophosphate + Magnesium protoporphyrin + 2 H+ (R03877, EC 6.6.1.1). Catalysed by magnesium chelatase subunit D: A4U64_04270; magnesium chelatase subunit I: A4U64_17720.
* Heme <=> Heme O. Heme + H2O + trans,trans-Farnesyl diphosphate <=> Heme O + Diphosphate (R07411, EC 2.5.1.141). Catalysed by heme o synthase: A4U64_11535.
* Heme O <=> Heme A. Heme O + H2O + 2 Acceptor <=> Heme A + 2 Reduced acceptor (R07412, EC 1.17.99.9). Catalysed by heme a synthase: A4U64_11520.
* Heme <=> Biliverdin. Heme + 6 Reduced ferredoxin + 3 Oxygen + 6 H+ <=> Biliverdin + Fe2+ + CO + 6 Oxidized ferredoxin + 3 H2O (R11579, EC 1.14.15.20). Catalysed by heme oxygenase (biliverdin-producing, ferredoxin): A4U64_11245.
* 3-Phospho-D-glycerate <=> 3-Phospho-D-glyceroyl phosphate. ATP + 3-Phospho-D-glycerate <=> ADP + 3-Phospho-D-glyceroyl phosphate (R01512, EC 2.7.2.3). Catalysed by phosphoglycerate kinase: pgk (A4U64_11600).
* 3-Phospho-D-glycerate <=> 3-Phosphonooxypyruvate. 3-Phospho-D-glycerate + NAD+ <=> 3-Phosphonooxypyruvate + NADH + H+ (R01513, EC 1.1.1.95). Catalysed by D-3-phosphoglycerate dehydrogenase / 2-oxoglutarate reductase: A4U64_08380.
* L-Serine <=> Pyruvate. L-Serine <=> Pyruvate + Ammonia (R00220, EC 4.3.1.19). Catalysed by threonine dehydratase: A4U64_09565.
* L-Serine <=> O-Phospho-L-serine. O-Phospho-L-serine + H2O <=> L-Serine + Orthophosphate (R00582, EC 3.1.3.3). Catalysed by phosphoserine phosphatase: A4U64_08160.
* O-Phospho-L-serine <=> 3-Phosphonooxypyruvate. O-Phospho-L-serine + 2-Oxoglutarate <=> 3-Phosphonooxypyruvate + L-Glutamate (R04173, EC 2.6.1.52). Catalysed by phosphoserine aminotransferase: A4U64_18375.
* L-Serine <=> L-Cysteine. L-Serine + Hydrogen sulfide <=> L-Cysteine + H2O (R00891, EC 4.2.1.22). Catalysed by cystathionine beta-synthase: A4U64_16890.
* L-Serine <=> L-Cystathionine. L-Serine + L-Homocysteine <=> L-Cystathionine + H2O (R01290, EC 4.2.1.22). Catalysed by cystathionine beta-synthase: A4U64_16890.
* L-Cystathionine <=> L-Cysteine. L-Cystathionine + H2O <=> L-Cysteine + Ammonia + 2-Oxobutanoate (R01001, EC 4.4.1.1). Catalysed by cystathionine gamma-lyase: A4U64_08465.
* L-Cystathionine <=> L-Homocysteine. L-Cystathionine + H2O <=> L-Homocysteine + Ammonia + Pyruvate (R01286, EC 4.4.1.13). Catalysed by cysteine-S-conjugate beta-lyase: A4U64_19635.
* L-Homocysteine <=> L-Methionine. 5-Methyltetrahydrofolate + L-Homocysteine <=> Tetrahydrofolate + L-Methionine (R00946, EC 2.1.1.13). Catalysed by 5-methyltetrahydrofolate--homocysteine methyltransferase: A4U64_11090.
* 2-(2'-Methylthio)ethylmalic acid <=> 3-(2'-Methylthio)ethylmalic acid (R08620, EC 4.2.1.170). Catalysed by 3-isopropylmalate/(R)-2-methylmalate dehydratase large subunit: A4U64_08430, A4U64_24050.
* 2-Oxo-5-methylthiopentanoic acid <=> Homomethionine. 2-Oxo-5-methylthiopentanoic acid + L-Amino acid <=> Homomethionine + 2-Oxo acid (R08622, EC 2.6.1.-). Catalysed by branched-chain amino acid aminotransferase: A4U64_09130.
* L-Homocysteine <=> L-Methionine. 5-Methyltetrahydropteroyltri-L-glutamate + L-Homocysteine <=> Tetrahydropteroyltri-L-glutamate + L-Methionine (R04405, EC 2.1.1.14). Catalysed by 5-methyltetrahydropteroyltriglutamate--homocysteine methyltransferase: A4U64_04960.
* D-Glycerate <=> 2-Phospho-D-glycerate. D-Glycerate + ATP <=> 2-Phospho-D-glycerate + ADP (R08572, EC 2.7.1.165). Catalysed by glycerate 2-kinase: A4U64_15730, A4U64_21040.
* 2-Phospho-D-glycerate <=> Phosphoenolpyruvate. 2-Phospho-D-glycerate <=> Phosphoenolpyruvate + H2O (R00658, EC 4.2.1.11). Catalysed by enolase 1/2/3: A4U64_16980.
* 2-Phospho-D-glycerate <=> 3-Phospho-D-glycerate (R01518, EC 5.4.2.11). Catalysed by 2,3-bisphosphoglycerate-dependent phosphoglycerate mutase: A4U64_05330.
* Ammonia <=> L-Glutamine. L-Glutamine + H2O <=> L-Glutamate + Ammonia (R00256, EC 3.5.1.2, 6.3.5.5). Catalysed by carbamoyl-phosphate synthase large subunit: A4U64_11725; carbamoyl-phosphate synthase small subunit: A4U64_11730; phosphoribosylformylglycinamidine synthase subunit PurQ / glutaminase: A4U64_19430.
* L-Proline <=> (S)-1-Pyrroline-5-carboxylate. L-Proline + NAD+ <=> (S)-1-Pyrroline-5-carboxylate + NADH + H+ (R01248, EC 1.5.1.2). Catalysed by pyrroline-5-carboxylate reductase: A4U64_05380.
* L-Proline <=> (S)-1-Pyrroline-5-carboxylate. L-Proline + NADP+ <=> (S)-1-Pyrroline-5-carboxylate + NADPH + H+ (R01251, EC 1.5.1.2). Catalysed by pyrroline-5-carboxylate reductase: A4U64_05380.
* L-Proline <=> (S)-1-Pyrroline-5-carboxylate. L-Proline + Quinone <=> (S)-1-Pyrroline-5-carboxylate + Hydroquinone (R01253, EC 1.5.5.2). Catalysed by proline dehydrogenase: A4U64_16240.
* ATP + Glycerol <=> ADP + sn-Glycerol 3-phosphate (R00847, EC 2.7.1.30). Catalysed by glycerol kinase: A4U64_07220.
* Links sn-Glycerol 3-phosphate and Glycerol. sn-Glycerol 3-phosphate + H2O <=> Glycerol + Orthophosphate (R00841, EC 3.1.3.21). Catalysed by glycerol-1-phosphatase: A4U64_10530.
* Links 1-Acylglycerol and Glycerol. 1-Acylglycerol + H2O <=> Glycerol + Fatty acid (R01351, EC 3.1.1.23). Catalysed by acylglycerol lipase: A4U64_00205.
* Links D-Glyceraldehyde and D-Glycerate. D-Glyceraldehyde + NAD+ + H2O <=> D-Glycerate + NADH + H+ (R01752, EC 1.2.1.3). Catalysed by aldehyde dehydrogenase (NAD+): A4U64_02020, A4U64_10370, A4U64_14885, A4U64_19005, A4U64_19120, A4U64_26390, A4U64_26575.
* CDP-diacylglycerol <=> Phosphatidylserine. CDP-diacylglycerol + L-Serine <=> CMP + Phosphatidylserine (R01800, EC 2.7.8.8). Catalysed by CDP-diacylglycerol---serine O-phosphatidyltransferase: A4U64_04730.
* Phosphatidylserine <=> Phosphatidylethanolamine. Phosphatidylserine <=> Phosphatidylethanolamine + CO2 (R02055, EC 4.1.1.65). Catalysed by phosphatidylserine decarboxylase: A4U64_04735.
* Phosphatidate <=> CDP-diacylglycerol. CTP + Phosphatidate <=> Diphosphate + CDP-diacylglycerol (R01799, EC 2.7.7.41). Catalysed by phosphatidate cytidylyltransferase: A4U64_13210.
* Phosphatidate <=> 1-Acyl-sn-glycerol 3-phosphate. Phosphatidate + CoA <=> 1-Acyl-sn-glycerol 3-phosphate + Acyl-CoA (R02241, EC 2.3.1.51). Catalysed by 1-acyl-sn-glycerol-3-phosphate acyltransferase: A4U64_09265.
* 1,2-Diacyl-sn-glycerol <=> Phosphatidate. ATP + 1,2-Diacyl-sn-glycerol <=> ADP + Phosphatidate (R02240, EC 2.7.1.107). Catalysed by diacylglycerol kinase (ATP): A4U64_12830.
* Links Triacylglycerol and 1,2-Diacyl-sn-glycerol. Triacylglycerol + CoA <=> 1,2-Diacyl-sn-glycerol + Acyl-CoA (R02251, EC 2.3.1.20). Catalysed by wax synthase / diacylglycerol O-acyltransferase: A4U64_01555, A4U64_07580, A4U64_09790, A4U64_11925, A4U64_12400, A4U64_12405, A4U64_13815, A4U64_13840, A4U64_14810, A4U64_18650; diacylglycerol O-acyltransferase / trehalose O-mycolyltransferase / mycolyltransferase Ag85: A4U64_18700, A4U64_23285.
* ADP <=> ATP. ATP + NDP <=> ADP + Nucleoside triphosphate (R00331, EC 2.7.4.6). Catalysed by nucleoside-diphosphate kinase: A4U64_13610.
* L-Glutamate 5-semialdehyde <=> L-Glutamyl 5-phosphate. L-Glutamate 5-semialdehyde + Orthophosphate + NADP+ <=> L-Glutamyl 5-phosphate + NADPH + H+ (R03313, EC 1.2.1.41). Catalysed by glutamate-5-semialdehyde dehydrogenase: A4U64_08475.
* N-Acetyl-L-glutamate 5-semialdehyde <=> N-Acetyl-L-glutamate 5-phosphate. N-Acetyl-L-glutamate 5-semialdehyde + Orthophosphate + NADP+ <=> N-Acetyl-L-glutamate 5-phosphate + NADPH + H+ (R03443, EC 1.2.1.38). Catalysed by N-acetyl-gamma-glutamyl-phosphate reductase: A4U64_10445.
* N-Methylputrescine <=> 1-Methylpyrrolinium. N-Methylputrescine + Oxygen + H+ <=> 1-Methylpyrrolinium + Hydrogen peroxide + Ammonia (R04027, EC 1.4.3.21). Catalysed by primary-amine oxidase: A4U64_22355.
* sn-Glycerol 3-phosphate <=> Glycerone phosphate. sn-Glycerol 3-phosphate + NAD+ <=> Glycerone phosphate + NADH + H+ (R00842, EC 1.1.1.94). Catalysed by glycerol-3-phosphate dehydrogenase (NAD(P)+): A4U64_00095, A4U64_08460.
* sn-Glycerol 3-phosphate <=> Glycerone phosphate. sn-Glycerol 3-phosphate + NADP+ <=> Glycerone phosphate + NADPH + H+ (R00844, EC 1.1.1.94). Catalysed by glycerol-3-phosphate dehydrogenase (NAD(P)+): A4U64_00095, A4U64_08460.
* sn-Glycerol 3-phosphate <=> Glycerone phosphate. sn-Glycerol 3-phosphate + FAD <=> Glycerone phosphate + FADH2 (R00848, EC 1.1.5.3). Catalysed by glycerol-3-phosphate dehydrogenase: A4U64_07225, A4U64_12815.
* sn-Glycerol 3-phosphate <=> 1-Acyl-sn-glycerol 3-phosphate. sn-Glycerol 3-phosphate + Acyl-CoA <=> 1-Acyl-sn-glycerol 3-phosphate + CoA (R00851, EC 2.3.1.15). Catalysed by glycerol-3-phosphate O-acyltransferase: A4U64_18765.
* D-Ribulose 5-phosphate <=> D-Xylulose 5-phosphate (R01529, EC 5.1.3.1). Catalysed by ribulose-phosphate 3-epimerase: A4U64_11655, A4U64_17975.
